Multi-compartment Zinderia-Clastoptera model (na423/symbiosis_Warburg): Vitamin B6 (pyridoxine) metabolism
Organism: an organism or community that the file does not name
7 reactions.

- H2O + O2 + Pyridoxamine <-> Hydrogen peroxide + Ammonium + Pyridoxal in the clastoptera. CLA_PYDXO (EC 1.4.3.5), no gene assigned.
- O2 + Pyridoxine <-> Hydrogen peroxide + Pyridoxal in the clastoptera. CLA_PYDXNO (EC 1.4.3.5), no gene assigned.
- ATP + Pyridoxal -> ADP + H+ + Pyridoxal 5'-phosphate in the clastoptera. CLA_PYDXK (EC 2.7.1.35), no gene assigned.
- ATP + Pyridoxamine -> ADP + H+ + Pyridoxamine 5'-phosphate in the clastoptera. CLA_PYDAMK (EC 2.7.1.35), no gene assigned.
- H2O + O2 + Pyridoxamine 5'-phosphate -> Hydrogen peroxide + Ammonium + Pyridoxal 5'-phosphate in the clastoptera. CLA_PYAM5PO (EC 1.4.3.5), no gene assigned.
- ATP + Pyridoxine -> ADP + H+ + Pyridoxine 5'-phosphate in the clastoptera. CLA_PYDXNK (EC 2.7.1.35), no gene assigned.
- O2 + Pyridoxine 5'-phosphate -> Hydrogen peroxide + Pyridoxal 5'-phosphate in the clastoptera. CLA_PDX5POi (EC 1.4.3.5), no gene assigned.